Peptide metabolism in Staphylococcus aureus subsp aureus 21178
Subsystem of AGORA2 Staphylococcus aureus subsp aureus 21178, a genome-scale metabolic model of Staphylococcus aureus subsp aureus 21178, version 2.01. It holds 18 reactions and 3 genes.

1. Hydrolysis of L-alanyl-L-aspartate (ALAASP1c), EC 3.4.11.23
   L-alanyl-L-aspartate + H2O ⇌ L-alanine + L-aspartate  (cytosol)
   Genes: SA21178_RS12760 or SA21178_RS07440 or SA21178_RS05510

2. Hydrolysis of L-alanyl-L-glutamine (ALAGLN1c), EC 3.4.11.23
   L-alanyl-L-glutamine + H2O ⇌ L-alanine + L-glutamine  (cytosol)
   Genes: SA21178_RS12760 or SA21178_RS07440 or SA21178_RS05510

3. Hydrolysis of L-alanyl-L-glutamate (ALAGLU1c), EC 3.4.11.23
   L-alanyl-L-glutamate + H2O ⇌ L-alanine + L-glutamate  (cytosol)
   Genes: SA21178_RS12760 or SA21178_RS07440 or SA21178_RS05510

4. Hydrolysis of L-alanylglycine (ALAGLY1c), EC 3.4.11.23
   L-alanylglycine + H2O ⇌ L-alanine + Glycine  (cytosol)
   Genes: SA21178_RS12760 or SA21178_RS07440 or SA21178_RS05510

5. Hydrolysis of L-alanyl-L-histidine (ALAHIS1c), EC 3.4.11.23
   L-alanyl-L-histidine + H2O ⇌ L-alanine + L-histidine  (cytosol)
   Genes: SA21178_RS12760 or SA21178_RS07440 or SA21178_RS05510

6. Hydrolysis of L-alanyl-L-leucine (ALALEU1c), EC 3.4.11.23
   L-alanyl-L-leucine + H2O ⇌ L-alanine + L-leucine  (cytosol)
   Genes: SA21178_RS12760 or SA21178_RS07440 or SA21178_RS05510

7. Hydrolysis of L-alanyl-L-threonine (ALATHR1c), EC 3.4.11.23
   L-alanyl-L-threonine + H2O ⇌ L-alanine + L-threonine  (cytosol)
   Genes: SA21178_RS12760 or SA21178_RS07440 or SA21178_RS05510

8. Hydrolysis of L-methionyl-L-alanine (METALA1c), EC 3.4.11.23
   H2O + L-methionyl-L-alanine ⇌ L-alanine + L-methionine  (cytosol)
   Genes: SA21178_RS12760 or SA21178_RS07440 or SA21178_RS05510

9. Hydrolysis of Glycyl-L-methionine (GLYMET1c), EC 3.4.11.23
   Glycyl-L-methionine + H2O ⇌ Glycine + L-methionine  (cytosol)
   Genes: SA21178_RS12760 or SA21178_RS07440 or SA21178_RS05510

10. Hydrolysis of Glycyl-L-asparagine (GLYASN1c), EC 3.4.11.23
   Glycyl-L-asparagine + H2O ⇌ L-asparagine + Glycine  (cytosol)
   Genes: SA21178_RS12760 or SA21178_RS07440 or SA21178_RS05510

11. Hydrolysis of Glycyl-L-aspartate (GLYASP1c), EC 3.4.11.23
   Glycyl-L-aspartate + H2O ⇌ L-aspartate + Glycine  (cytosol)
   Genes: SA21178_RS12760 or SA21178_RS07440 or SA21178_RS05510

12. Hydrolysis of Glycyl-L-glutamine (GLYGLN1c), EC 3.4.11.23
   Glycyl-L-glutamine + H2O ⇌ L-glutamine + Glycine  (cytosol)
   Genes: SA21178_RS12760 or SA21178_RS07440 or SA21178_RS05510

13. Hydrolysis of Glycyl-L-glutamate (GLYGLU1c), EC 3.4.11.23
   Glycyl-L-glutamate + H2O ⇌ L-glutamate + Glycine  (cytosol)
   Genes: SA21178_RS12760 or SA21178_RS07440 or SA21178_RS05510

14. Hydrolysis of Glycylleucine (GLYLEUHYDROc), EC 3.4.11.2
   Glycylleucine + H2O ⇌ Glycine + L-leucine  (cytosol)
   Genes: SA21178_RS12760 or SA21178_RS07440 or SA21178_RS05510

15. Hydrolysis of Glycylphenylalanine (GLYPHEHYc), EC 3.4.11.2
   Glycylphenylalanine + H2O ⇌ Glycine + L-phenylalanine  (cytosol)
   Genes: SA21178_RS12760 or SA21178_RS07440 or SA21178_RS05510

16. Hydrolysis of Prolylglycine (GLYPROPRO1c), EC 3.4.13.18
   Glycylproline + H2O ⇌ Glycine + L-proline  (cytosol)
   Genes: SA21178_RS12760 or SA21178_RS07440 or SA21178_RS05510

17. Hydrolysis of Glycyl-L-tyrosine (GLYTYR1c), EC 3.4.11.23
   Glycyl-L-tyrosine + H2O ⇌ Glycine + L-tyrosine  (cytosol)
   Genes: SA21178_RS12760 or SA21178_RS07440 or SA21178_RS05510

18. Gly-Cys aminopeptidase (AMPTASEGC)
   Gly-Cys + H2O → L-cysteine + Glycine  (cytosol)
   Genes: SA21178_RS12760 or SA21178_RS07440 or SA21178_RS05510